beta-Alanine metabolism in Nostoc azollae (strain 0708)
Subsystem of Path2Models BMID000000140677, a genome-scale metabolic model of Nostoc azollae (strain 0708). It holds 4 reactions and 3 genes.
The model assigns no subsystems; reactions are grouped by the KEGG pathway of their KEGG reaction, so a group may be only a fragment of its pathway. Arrows are two-way because the pipeline did not curate directions.

- H2O + 4-ammoniobutanal + NAD(+) <-> 2 H(+) + NADH(2-) + 4-aminobutanoate in the intracellular. 4-aminobutanal:NAD+ 1-oxidoreductase (EC 1.2.1.-, 1.2.1.19, 1.2.1.3), encoded by Aazo_2358.
- H2O + 3-ammoniopropanal + NAD(+) <-> 2 H(+) + NADH(2-) + beta-alanine zwitterion in the intracellular. 3-aminopropanal:NAD+ oxidoreductase (EC 1.2.1.-, 1.2.1.19, 1.2.1.3, 1.2.1.5, 1.2.1.8), encoded by Aazo_2358.
- H(+) + diphosphate(3-) + AMP + (R)-pantothenate <-> beta-alanine zwitterion + ATP + (R)-pantoate in the intracellular. (R)-Pantoate:beta-alanine ligase (AMP-forming) (EC 6.3.2.1), encoded by Aazo_4282.
- H(+) + L-aspartate(1-) <-> CO(2) + beta-alanine zwitterion in the intracellular. L-aspartate 1-carboxy-lyase (beta-alanine-forming) (EC 4.1.1.11, 4.1.1.15), encoded by Aazo_2699.